Organism: Homo sapiens

## Associated metabolites
TG(22:4(7Z,10Z,13Z,16Z)/22:4(7Z,10Z,13Z,16Z)/22:5(7Z,10Z,13Z,16Z,19Z)) (PMID 12235169); TG(22:4(7Z,10Z,13Z,16Z)/22:4(7Z,10Z,13Z,16Z)/22:6(4Z,7Z,10Z,13Z,16Z,19Z)) (PMID 12235169); TG(22:4(7Z,10Z,13Z,16Z)/22:4(7Z,10Z,13Z,16Z)/O-18:0) (PMID 12235169); TG(22:4(7Z,10Z,13Z,16Z)/22:5(4Z,7Z,10Z,13Z,16Z)/22:4(7Z,10Z,13Z,16Z)) (PMID 12235169); TG(22:4(7Z,10Z,13Z,16Z)/22:5(4Z,7Z,10Z,13Z,16Z)/22:5(4Z,7Z,10Z,13Z,16Z)) (PMID 12235169); TG(22:4(7Z,10Z,13Z,16Z)/22:5(4Z,7Z,10Z,13Z,16Z)/18:3(9Z,12Z,15Z)) (PMID 12235169); TG(22:4(7Z,10Z,13Z,16Z)/22:5(4Z,7Z,10Z,13Z,16Z)/18:4(6Z,9Z,12Z,15Z)) (PMID 12235169); TG(22:4(7Z,10Z,13Z,16Z)/22:5(4Z,7Z,10Z,13Z,16Z)/20:4(8Z,11Z,14Z,17Z)) (PMID 12235169); TG(22:4(7Z,10Z,13Z,16Z)/22:5(4Z,7Z,10Z,13Z,16Z)/20:5(5Z,8Z,11Z,14Z,17Z)) (PMID 12235169); TG(22:4(7Z,10Z,13Z,16Z)/22:5(4Z,7Z,10Z,13Z,16Z)/22:5(7Z,10Z,13Z,16Z,19Z)) (PMID 12235169); TG(22:4(7Z,10Z,13Z,16Z)/22:5(4Z,7Z,10Z,13Z,16Z)/22:6(4Z,7Z,10Z,13Z,16Z,19Z)) (PMID 12235169); TG(22:4(7Z,10Z,13Z,16Z)/22:5(4Z,7Z,10Z,13Z,16Z)/O-18:0) (PMID 12235169); TG(22:4(7Z,10Z,13Z,16Z)/18:3(9Z,12Z,15Z)/22:4(7Z,10Z,13Z,16Z)) (PMID 12235169); TG(22:4(7Z,10Z,13Z,16Z)/18:3(9Z,12Z,15Z)/22:5(4Z,7Z,10Z,13Z,16Z)) (PMID 12235169); TG(22:4(7Z,10Z,13Z,16Z)/18:3(9Z,12Z,15Z)/18:3(9Z,12Z,15Z)) (PMID 12235169); TG(22:4(7Z,10Z,13Z,16Z)/18:3(9Z,12Z,15Z)/18:4(6Z,9Z,12Z,15Z)) (PMID 12235169); TG(22:4(7Z,10Z,13Z,16Z)/18:3(9Z,12Z,15Z)/20:4(8Z,11Z,14Z,17Z)) (PMID 12235169); TG(22:4(7Z,10Z,13Z,16Z)/18:3(9Z,12Z,15Z)/20:5(5Z,8Z,11Z,14Z,17Z)) (PMID 12235169); TG(22:4(7Z,10Z,13Z,16Z)/18:3(9Z,12Z,15Z)/22:5(7Z,10Z,13Z,16Z,19Z)) (PMID 12235169); TG(22:4(7Z,10Z,13Z,16Z)/18:3(9Z,12Z,15Z)/22:6(4Z,7Z,10Z,13Z,16Z,19Z)) (PMID 12235169); TG(22:4(7Z,10Z,13Z,16Z)/18:3(9Z,12Z,15Z)/O-18:0) (PMID 12235169); TG(22:4(7Z,10Z,13Z,16Z)/18:4(6Z,9Z,12Z,15Z)/22:4(7Z,10Z,13Z,16Z)) (PMID 12235169); TG(22:4(7Z,10Z,13Z,16Z)/18:4(6Z,9Z,12Z,15Z)/22:5(4Z,7Z,10Z,13Z,16Z)) (PMID 12235169); TG(22:4(7Z,10Z,13Z,16Z)/18:4(6Z,9Z,12Z,15Z)/18:3(9Z,12Z,15Z)) (PMID 12235169); TG(22:4(7Z,10Z,13Z,16Z)/18:4(6Z,9Z,12Z,15Z)/18:4(6Z,9Z,12Z,15Z)) (PMID 12235169); TG(22:4(7Z,10Z,13Z,16Z)/18:4(6Z,9Z,12Z,15Z)/20:4(8Z,11Z,14Z,17Z)) (PMID 12235169); TG(22:4(7Z,10Z,13Z,16Z)/18:4(6Z,9Z,12Z,15Z)/20:5(5Z,8Z,11Z,14Z,17Z)) (PMID 12235169); TG(22:4(7Z,10Z,13Z,16Z)/18:4(6Z,9Z,12Z,15Z)/22:5(7Z,10Z,13Z,16Z,19Z)) (PMID 12235169); TG(22:4(7Z,10Z,13Z,16Z)/18:4(6Z,9Z,12Z,15Z)/22:6(4Z,7Z,10Z,13Z,16Z,19Z)) (PMID 12235169); TG(22:4(7Z,10Z,13Z,16Z)/18:4(6Z,9Z,12Z,15Z)/O-18:0) (PMID 12235169); TG(22:4(7Z,10Z,13Z,16Z)/20:4(8Z,11Z,14Z,17Z)/22:4(7Z,10Z,13Z,16Z)) (PMID 12235169); TG(22:4(7Z,10Z,13Z,16Z)/20:4(8Z,11Z,14Z,17Z)/22:5(4Z,7Z,10Z,13Z,16Z)) (PMID 12235169); TG(22:4(7Z,10Z,13Z,16Z)/20:4(8Z,11Z,14Z,17Z)/18:3(9Z,12Z,15Z)) (PMID 12235169); TG(22:4(7Z,10Z,13Z,16Z)/20:4(8Z,11Z,14Z,17Z)/18:4(6Z,9Z,12Z,15Z)) (PMID 12235169); TG(22:4(7Z,10Z,13Z,16Z)/20:4(8Z,11Z,14Z,17Z)/20:4(8Z,11Z,14Z,17Z)) (PMID 12235169); TG(22:4(7Z,10Z,13Z,16Z)/20:4(8Z,11Z,14Z,17Z)/20:5(5Z,8Z,11Z,14Z,17Z)) (PMID 12235169); TG(22:4(7Z,10Z,13Z,16Z)/20:4(8Z,11Z,14Z,17Z)/22:5(7Z,10Z,13Z,16Z,19Z)) (PMID 12235169); TG(22:4(7Z,10Z,13Z,16Z)/20:4(8Z,11Z,14Z,17Z)/22:6(4Z,7Z,10Z,13Z,16Z,19Z)) (PMID 12235169); TG(22:4(7Z,10Z,13Z,16Z)/20:4(8Z,11Z,14Z,17Z)/O-18:0) (PMID 12235169); TG(22:4(7Z,10Z,13Z,16Z)/20:5(5Z,8Z,11Z,14Z,17Z)/22:4(7Z,10Z,13Z,16Z)) (PMID 12235169); TG(22:4(7Z,10Z,13Z,16Z)/20:5(5Z,8Z,11Z,14Z,17Z)/22:5(4Z,7Z,10Z,13Z,16Z)) (PMID 12235169); TG(22:4(7Z,10Z,13Z,16Z)/20:5(5Z,8Z,11Z,14Z,17Z)/18:3(9Z,12Z,15Z)) (PMID 12235169); TG(22:4(7Z,10Z,13Z,16Z)/20:5(5Z,8Z,11Z,14Z,17Z)/18:4(6Z,9Z,12Z,15Z)) (PMID 12235169); TG(22:4(7Z,10Z,13Z,16Z)/20:5(5Z,8Z,11Z,14Z,17Z)/20:4(8Z,11Z,14Z,17Z)) (PMID 12235169); TG(22:4(7Z,10Z,13Z,16Z)/20:5(5Z,8Z,11Z,14Z,17Z)/20:5(5Z,8Z,11Z,14Z,17Z)) (PMID 12235169); TG(22:4(7Z,10Z,13Z,16Z)/20:5(5Z,8Z,11Z,14Z,17Z)/22:5(7Z,10Z,13Z,16Z,19Z)) (PMID 12235169); TG(22:4(7Z,10Z,13Z,16Z)/20:5(5Z,8Z,11Z,14Z,17Z)/22:6(4Z,7Z,10Z,13Z,16Z,19Z)) (PMID 12235169); TG(22:4(7Z,10Z,13Z,16Z)/20:5(5Z,8Z,11Z,14Z,17Z)/O-18:0) (PMID 12235169); TG(22:4(7Z,10Z,13Z,16Z)/22:5(7Z,10Z,13Z,16Z,19Z)/22:4(7Z,10Z,13Z,16Z)) (PMID 12235169); TG(22:4(7Z,10Z,13Z,16Z)/22:5(7Z,10Z,13Z,16Z,19Z)/22:5(4Z,7Z,10Z,13Z,16Z)) (PMID 12235169); TG(22:4(7Z,10Z,13Z,16Z)/22:5(7Z,10Z,13Z,16Z,19Z)/18:3(9Z,12Z,15Z)) (PMID 12235169); TG(22:4(7Z,10Z,13Z,16Z)/22:5(7Z,10Z,13Z,16Z,19Z)/18:4(6Z,9Z,12Z,15Z)) (PMID 12235169); TG(22:4(7Z,10Z,13Z,16Z)/22:5(7Z,10Z,13Z,16Z,19Z)/20:4(8Z,11Z,14Z,17Z)) (PMID 12235169); TG(22:4(7Z,10Z,13Z,16Z)/22:5(7Z,10Z,13Z,16Z,19Z)/20:5(5Z,8Z,11Z,14Z,17Z)) (PMID 12235169); TG(22:4(7Z,10Z,13Z,16Z)/22:5(7Z,10Z,13Z,16Z,19Z)/22:5(7Z,10Z,13Z,16Z,19Z)) (PMID 12235169); TG(22:4(7Z,10Z,13Z,16Z)/22:5(7Z,10Z,13Z,16Z,19Z)/22:6(4Z,7Z,10Z,13Z,16Z,19Z)) (PMID 12235169); TG(22:4(7Z,10Z,13Z,16Z)/22:5(7Z,10Z,13Z,16Z,19Z)/O-18:0) (PMID 12235169); TG(22:4(7Z,10Z,13Z,16Z)/22:6(4Z,7Z,10Z,13Z,16Z,19Z)/22:4(7Z,10Z,13Z,16Z)) (PMID 12235169); TG(22:4(7Z,10Z,13Z,16Z)/22:6(4Z,7Z,10Z,13Z,16Z,19Z)/22:5(4Z,7Z,10Z,13Z,16Z)) (PMID 12235169); TG(22:4(7Z,10Z,13Z,16Z)/22:6(4Z,7Z,10Z,13Z,16Z,19Z)/18:3(9Z,12Z,15Z)) (PMID 12235169); TG(22:4(7Z,10Z,13Z,16Z)/22:6(4Z,7Z,10Z,13Z,16Z,19Z)/18:4(6Z,9Z,12Z,15Z)) (PMID 12235169); TG(22:4(7Z,10Z,13Z,16Z)/22:6(4Z,7Z,10Z,13Z,16Z,19Z)/20:4(8Z,11Z,14Z,17Z)) (PMID 12235169); TG(22:4(7Z,10Z,13Z,16Z)/22:6(4Z,7Z,10Z,13Z,16Z,19Z)/20:5(5Z,8Z,11Z,14Z,17Z)) (PMID 12235169); TG(22:4(7Z,10Z,13Z,16Z)/22:6(4Z,7Z,10Z,13Z,16Z,19Z)/22:5(7Z,10Z,13Z,16Z,19Z)) (PMID 12235169); TG(22:4(7Z,10Z,13Z,16Z)/22:6(4Z,7Z,10Z,13Z,16Z,19Z)/22:6(4Z,7Z,10Z,13Z,16Z,19Z)) (PMID 12235169); TG(22:4(7Z,10Z,13Z,16Z)/22:6(4Z,7Z,10Z,13Z,16Z,19Z)/O-18:0) (PMID 12235169); TG(22:4(7Z,10Z,13Z,16Z)/O-18:0/22:4(7Z,10Z,13Z,16Z)) (PMID 12235169); TG(22:4(7Z,10Z,13Z,16Z)/O-18:0/22:5(4Z,7Z,10Z,13Z,16Z)) (PMID 12235169); TG(22:4(7Z,10Z,13Z,16Z)/O-18:0/18:3(9Z,12Z,15Z)) (PMID 12235169); TG(22:4(7Z,10Z,13Z,16Z)/O-18:0/18:4(6Z,9Z,12Z,15Z)) (PMID 12235169); TG(22:4(7Z,10Z,13Z,16Z)/O-18:0/20:4(8Z,11Z,14Z,17Z)) (PMID 12235169); TG(22:4(7Z,10Z,13Z,16Z)/O-18:0/20:5(5Z,8Z,11Z,14Z,17Z)) (PMID 12235169); TG(22:4(7Z,10Z,13Z,16Z)/O-18:0/22:5(7Z,10Z,13Z,16Z,19Z)) (PMID 12235169); TG(22:4(7Z,10Z,13Z,16Z)/O-18:0/22:6(4Z,7Z,10Z,13Z,16Z,19Z)) (PMID 12235169); TG(22:5(4Z,7Z,10Z,13Z,16Z)/14:0/22:5(4Z,7Z,10Z,13Z,16Z)) (PMID 12235169); TG(22:5(4Z,7Z,10Z,13Z,16Z)/14:0/18:3(9Z,12Z,15Z)) (PMID 12235169); TG(22:5(4Z,7Z,10Z,13Z,16Z)/14:0/18:4(6Z,9Z,12Z,15Z)) (PMID 12235169); TG(22:5(4Z,7Z,10Z,13Z,16Z)/14:0/20:4(8Z,11Z,14Z,17Z)) (PMID 12235169); TG(22:5(4Z,7Z,10Z,13Z,16Z)/14:0/20:5(5Z,8Z,11Z,14Z,17Z)) (PMID 12235169); TG(22:5(4Z,7Z,10Z,13Z,16Z)/14:0/22:5(7Z,10Z,13Z,16Z,19Z)) (PMID 12235169); TG(22:5(4Z,7Z,10Z,13Z,16Z)/14:0/22:6(4Z,7Z,10Z,13Z,16Z,19Z)) (PMID 12235169); TG(22:5(4Z,7Z,10Z,13Z,16Z)/14:0/O-18:0) (PMID 12235169); TG(22:5(4Z,7Z,10Z,13Z,16Z)/15:0/22:5(4Z,7Z,10Z,13Z,16Z)) (PMID 12235169); TG(22:5(4Z,7Z,10Z,13Z,16Z)/15:0/18:3(9Z,12Z,15Z)) (PMID 12235169); TG(22:5(4Z,7Z,10Z,13Z,16Z)/15:0/18:4(6Z,9Z,12Z,15Z)) (PMID 12235169); TG(22:5(4Z,7Z,10Z,13Z,16Z)/15:0/20:4(8Z,11Z,14Z,17Z)) (PMID 12235169); TG(22:5(4Z,7Z,10Z,13Z,16Z)/15:0/20:5(5Z,8Z,11Z,14Z,17Z)) (PMID 12235169); TG(22:5(4Z,7Z,10Z,13Z,16Z)/15:0/22:5(7Z,10Z,13Z,16Z,19Z)) (PMID 12235169); TG(22:5(4Z,7Z,10Z,13Z,16Z)/15:0/22:6(4Z,7Z,10Z,13Z,16Z,19Z)) (PMID 12235169); TG(22:5(4Z,7Z,10Z,13Z,16Z)/15:0/O-18:0) (PMID 12235169); TG(22:5(4Z,7Z,10Z,13Z,16Z)/16:0/22:5(4Z,7Z,10Z,13Z,16Z)) (PMID 12235169); TG(22:5(4Z,7Z,10Z,13Z,16Z)/16:0/18:3(9Z,12Z,15Z)) (PMID 12235169); TG(22:5(4Z,7Z,10Z,13Z,16Z)/16:0/18:4(6Z,9Z,12Z,15Z)) (PMID 12235169); TG(22:5(4Z,7Z,10Z,13Z,16Z)/16:0/20:4(8Z,11Z,14Z,17Z)) (PMID 12235169); TG(22:5(4Z,7Z,10Z,13Z,16Z)/16:0/20:5(5Z,8Z,11Z,14Z,17Z)) (PMID 12235169); TG(22:5(4Z,7Z,10Z,13Z,16Z)/16:0/22:5(7Z,10Z,13Z,16Z,19Z)) (PMID 12235169); TG(22:5(4Z,7Z,10Z,13Z,16Z)/16:0/22:6(4Z,7Z,10Z,13Z,16Z,19Z)) (PMID 12235169); TG(22:5(4Z,7Z,10Z,13Z,16Z)/16:0/O-18:0) (PMID 12235169); TG(22:5(4Z,7Z,10Z,13Z,16Z)/18:0/22:5(4Z,7Z,10Z,13Z,16Z)) (PMID 12235169); TG(22:5(4Z,7Z,10Z,13Z,16Z)/18:0/18:3(9Z,12Z,15Z)) (PMID 12235169); TG(22:5(4Z,7Z,10Z,13Z,16Z)/18:0/18:4(6Z,9Z,12Z,15Z)) (PMID 12235169); TG(22:5(4Z,7Z,10Z,13Z,16Z)/18:0/20:4(8Z,11Z,14Z,17Z)) (PMID 12235169); TG(22:5(4Z,7Z,10Z,13Z,16Z)/18:0/20:5(5Z,8Z,11Z,14Z,17Z)) (PMID 12235169); TG(22:5(4Z,7Z,10Z,13Z,16Z)/18:0/22:5(7Z,10Z,13Z,16Z,19Z)) (PMID 12235169); TG(22:5(4Z,7Z,10Z,13Z,16Z)/18:0/22:6(4Z,7Z,10Z,13Z,16Z,19Z)) (PMID 12235169); TG(22:5(4Z,7Z,10Z,13Z,16Z)/18:0/O-18:0) (PMID 12235169); TG(22:5(4Z,7Z,10Z,13Z,16Z)/20:0/22:5(4Z,7Z,10Z,13Z,16Z)) (PMID 12235169); TG(22:5(4Z,7Z,10Z,13Z,16Z)/20:0/18:3(9Z,12Z,15Z)) (PMID 12235169); TG(22:5(4Z,7Z,10Z,13Z,16Z)/20:0/18:4(6Z,9Z,12Z,15Z)) (PMID 12235169); TG(22:5(4Z,7Z,10Z,13Z,16Z)/20:0/20:4(8Z,11Z,14Z,17Z)) (PMID 12235169); TG(22:5(4Z,7Z,10Z,13Z,16Z)/20:0/20:5(5Z,8Z,11Z,14Z,17Z)) (PMID 12235169); TG(22:5(4Z,7Z,10Z,13Z,16Z)/20:0/22:5(7Z,10Z,13Z,16Z,19Z)) (PMID 12235169); TG(22:5(4Z,7Z,10Z,13Z,16Z)/20:0/22:6(4Z,7Z,10Z,13Z,16Z,19Z)) (PMID 12235169); TG(22:5(4Z,7Z,10Z,13Z,16Z)/20:0/O-18:0) (PMID 12235169); TG(22:5(4Z,7Z,10Z,13Z,16Z)/22:0/22:5(4Z,7Z,10Z,13Z,16Z)) (PMID 12235169); TG(22:5(4Z,7Z,10Z,13Z,16Z)/22:0/18:3(9Z,12Z,15Z)) (PMID 12235169); TG(22:5(4Z,7Z,10Z,13Z,16Z)/22:0/18:4(6Z,9Z,12Z,15Z)) (PMID 12235169); TG(22:5(4Z,7Z,10Z,13Z,16Z)/22:0/20:4(8Z,11Z,14Z,17Z)) (PMID 12235169); TG(22:5(4Z,7Z,10Z,13Z,16Z)/22:0/20:5(5Z,8Z,11Z,14Z,17Z)) (PMID 12235169); TG(22:5(4Z,7Z,10Z,13Z,16Z)/22:0/22:5(7Z,10Z,13Z,16Z,19Z)) (PMID 12235169); TG(22:5(4Z,7Z,10Z,13Z,16Z)/22:0/22:6(4Z,7Z,10Z,13Z,16Z,19Z)) (PMID 12235169); TG(22:5(4Z,7Z,10Z,13Z,16Z)/22:0/O-18:0) (PMID 12235169); TG(22:5(4Z,7Z,10Z,13Z,16Z)/24:0/22:5(4Z,7Z,10Z,13Z,16Z)) (PMID 12235169); TG(22:5(4Z,7Z,10Z,13Z,16Z)/24:0/18:3(9Z,12Z,15Z)) (PMID 12235169); TG(22:5(4Z,7Z,10Z,13Z,16Z)/24:0/18:4(6Z,9Z,12Z,15Z)) (PMID 12235169); TG(22:5(4Z,7Z,10Z,13Z,16Z)/24:0/20:4(8Z,11Z,14Z,17Z)) (PMID 12235169); TG(22:5(4Z,7Z,10Z,13Z,16Z)/24:0/20:5(5Z,8Z,11Z,14Z,17Z)) (PMID 12235169); TG(22:5(4Z,7Z,10Z,13Z,16Z)/24:0/22:5(7Z,10Z,13Z,16Z,19Z)) (PMID 12235169); TG(22:5(4Z,7Z,10Z,13Z,16Z)/24:0/22:6(4Z,7Z,10Z,13Z,16Z,19Z)) (PMID 12235169); TG(22:5(4Z,7Z,10Z,13Z,16Z)/24:0/O-18:0) (PMID 12235169); TG(22:5(4Z,7Z,10Z,13Z,16Z)/14:1(9Z)/22:5(4Z,7Z,10Z,13Z,16Z)) (PMID 12235169); TG(22:5(4Z,7Z,10Z,13Z,16Z)/14:1(9Z)/18:3(9Z,12Z,15Z)) (PMID 12235169); TG(22:5(4Z,7Z,10Z,13Z,16Z)/14:1(9Z)/18:4(6Z,9Z,12Z,15Z)) (PMID 12235169); TG(22:5(4Z,7Z,10Z,13Z,16Z)/14:1(9Z)/20:4(8Z,11Z,14Z,17Z)) (PMID 12235169); TG(22:5(4Z,7Z,10Z,13Z,16Z)/14:1(9Z)/20:5(5Z,8Z,11Z,14Z,17Z)) (PMID 12235169); TG(22:5(4Z,7Z,10Z,13Z,16Z)/14:1(9Z)/22:5(7Z,10Z,13Z,16Z,19Z)) (PMID 12235169); TG(22:5(4Z,7Z,10Z,13Z,16Z)/14:1(9Z)/22:6(4Z,7Z,10Z,13Z,16Z,19Z)) (PMID 12235169); TG(22:5(4Z,7Z,10Z,13Z,16Z)/14:1(9Z)/O-18:0) (PMID 12235169); TG(22:5(4Z,7Z,10Z,13Z,16Z)/16:1(9Z)/22:5(4Z,7Z,10Z,13Z,16Z)) (PMID 12235169); TG(22:5(4Z,7Z,10Z,13Z,16Z)/16:1(9Z)/18:3(9Z,12Z,15Z)) (PMID 12235169); TG(22:5(4Z,7Z,10Z,13Z,16Z)/16:1(9Z)/18:4(6Z,9Z,12Z,15Z)) (PMID 12235169); TG(22:5(4Z,7Z,10Z,13Z,16Z)/16:1(9Z)/20:4(8Z,11Z,14Z,17Z)) (PMID 12235169); TG(22:5(4Z,7Z,10Z,13Z,16Z)/16:1(9Z)/20:5(5Z,8Z,11Z,14Z,17Z)) (PMID 12235169); TG(22:5(4Z,7Z,10Z,13Z,16Z)/16:1(9Z)/22:5(7Z,10Z,13Z,16Z,19Z)) (PMID 12235169); TG(22:5(4Z,7Z,10Z,13Z,16Z)/16:1(9Z)/22:6(4Z,7Z,10Z,13Z,16Z,19Z)) (PMID 12235169); TG(22:5(4Z,7Z,10Z,13Z,16Z)/16:1(9Z)/O-18:0) (PMID 12235169); TG(22:5(4Z,7Z,10Z,13Z,16Z)/18:1(11Z)/22:5(4Z,7Z,10Z,13Z,16Z)) (PMID 12235169); TG(22:5(4Z,7Z,10Z,13Z,16Z)/18:1(11Z)/18:3(9Z,12Z,15Z)) (PMID 12235169); TG(22:5(4Z,7Z,10Z,13Z,16Z)/18:1(11Z)/18:4(6Z,9Z,12Z,15Z)) (PMID 12235169); TG(22:5(4Z,7Z,10Z,13Z,16Z)/18:1(11Z)/20:4(8Z,11Z,14Z,17Z)) (PMID 12235169); TG(22:5(4Z,7Z,10Z,13Z,16Z)/18:1(11Z)/20:5(5Z,8Z,11Z,14Z,17Z)) (PMID 12235169); TG(22:5(4Z,7Z,10Z,13Z,16Z)/18:1(11Z)/22:5(7Z,10Z,13Z,16Z,19Z)) (PMID 12235169); TG(22:5(4Z,7Z,10Z,13Z,16Z)/18:1(11Z)/22:6(4Z,7Z,10Z,13Z,16Z,19Z)) (PMID 12235169); TG(22:5(4Z,7Z,10Z,13Z,16Z)/18:1(11Z)/O-18:0) (PMID 12235169); TG(22:5(4Z,7Z,10Z,13Z,16Z)/18:1(9Z)/22:5(4Z,7Z,10Z,13Z,16Z)) (PMID 12235169); TG(22:5(4Z,7Z,10Z,13Z,16Z)/18:1(9Z)/18:3(9Z,12Z,15Z)) (PMID 12235169); TG(22:5(4Z,7Z,10Z,13Z,16Z)/18:1(9Z)/18:4(6Z,9Z,12Z,15Z)) (PMID 12235169); TG(22:5(4Z,7Z,10Z,13Z,16Z)/18:1(9Z)/20:4(8Z,11Z,14Z,17Z)) (PMID 12235169); TG(22:5(4Z,7Z,10Z,13Z,16Z)/18:1(9Z)/20:5(5Z,8Z,11Z,14Z,17Z)) (PMID 12235169); TG(22:5(4Z,7Z,10Z,13Z,16Z)/18:1(9Z)/22:5(7Z,10Z,13Z,16Z,19Z)) (PMID 12235169); TG(22:5(4Z,7Z,10Z,13Z,16Z)/18:1(9Z)/22:6(4Z,7Z,10Z,13Z,16Z,19Z)) (PMID 12235169); TG(22:5(4Z,7Z,10Z,13Z,16Z)/18:1(9Z)/O-18:0) (PMID 12235169); TG(22:5(4Z,7Z,10Z,13Z,16Z)/20:1(11Z)/22:5(4Z,7Z,10Z,13Z,16Z)) (PMID 12235169); TG(22:5(4Z,7Z,10Z,13Z,16Z)/20:1(11Z)/18:3(9Z,12Z,15Z)) (PMID 12235169); TG(22:5(4Z,7Z,10Z,13Z,16Z)/20:1(11Z)/18:4(6Z,9Z,12Z,15Z)) (PMID 12235169); TG(22:5(4Z,7Z,10Z,13Z,16Z)/20:1(11Z)/20:4(8Z,11Z,14Z,17Z)) (PMID 12235169); TG(22:5(4Z,7Z,10Z,13Z,16Z)/20:1(11Z)/20:5(5Z,8Z,11Z,14Z,17Z)) (PMID 12235169); TG(22:5(4Z,7Z,10Z,13Z,16Z)/20:1(11Z)/22:5(7Z,10Z,13Z,16Z,19Z)) (PMID 12235169); TG(22:5(4Z,7Z,10Z,13Z,16Z)/20:1(11Z)/22:6(4Z,7Z,10Z,13Z,16Z,19Z)) (PMID 12235169); TG(22:5(4Z,7Z,10Z,13Z,16Z)/20:1(11Z)/O-18:0) (PMID 12235169); TG(22:5(4Z,7Z,10Z,13Z,16Z)/20:3(5Z,8Z,11Z)/22:5(4Z,7Z,10Z,13Z,16Z)) (PMID 12235169); TG(22:5(4Z,7Z,10Z,13Z,16Z)/20:3(5Z,8Z,11Z)/18:3(9Z,12Z,15Z)) (PMID 12235169); TG(22:5(4Z,7Z,10Z,13Z,16Z)/20:3(5Z,8Z,11Z)/18:4(6Z,9Z,12Z,15Z)) (PMID 12235169); TG(22:5(4Z,7Z,10Z,13Z,16Z)/20:3(5Z,8Z,11Z)/20:4(8Z,11Z,14Z,17Z)) (PMID 12235169); TG(22:5(4Z,7Z,10Z,13Z,16Z)/20:3(5Z,8Z,11Z)/20:5(5Z,8Z,11Z,14Z,17Z)) (PMID 12235169); TG(22:5(4Z,7Z,10Z,13Z,16Z)/20:3(5Z,8Z,11Z)/22:5(7Z,10Z,13Z,16Z,19Z)) (PMID 12235169); TG(22:5(4Z,7Z,10Z,13Z,16Z)/20:3(5Z,8Z,11Z)/22:6(4Z,7Z,10Z,13Z,16Z,19Z)) (PMID 12235169); TG(22:5(4Z,7Z,10Z,13Z,16Z)/20:3(5Z,8Z,11Z)/O-18:0) (PMID 12235169); TG(22:5(4Z,7Z,10Z,13Z,16Z)/22:1(13Z)/22:5(4Z,7Z,10Z,13Z,16Z)) (PMID 12235169); TG(22:5(4Z,7Z,10Z,13Z,16Z)/22:1(13Z)/18:3(9Z,12Z,15Z)) (PMID 12235169); TG(22:5(4Z,7Z,10Z,13Z,16Z)/22:1(13Z)/18:4(6Z,9Z,12Z,15Z)) (PMID 12235169); TG(22:5(4Z,7Z,10Z,13Z,16Z)/22:1(13Z)/20:4(8Z,11Z,14Z,17Z)) (PMID 12235169); TG(22:5(4Z,7Z,10Z,13Z,16Z)/22:1(13Z)/20:5(5Z,8Z,11Z,14Z,17Z)) (PMID 12235169); TG(22:5(4Z,7Z,10Z,13Z,16Z)/22:1(13Z)/22:5(7Z,10Z,13Z,16Z,19Z)) (PMID 12235169); TG(22:5(4Z,7Z,10Z,13Z,16Z)/22:1(13Z)/22:6(4Z,7Z,10Z,13Z,16Z,19Z)) (PMID 12235169); TG(22:5(4Z,7Z,10Z,13Z,16Z)/22:1(13Z)/O-18:0) (PMID 12235169); TG(22:5(4Z,7Z,10Z,13Z,16Z)/24:1(15Z)/22:5(4Z,7Z,10Z,13Z,16Z)) (PMID 12235169); TG(22:5(4Z,7Z,10Z,13Z,16Z)/24:1(15Z)/18:3(9Z,12Z,15Z)) (PMID 12235169); TG(22:5(4Z,7Z,10Z,13Z,16Z)/24:1(15Z)/18:4(6Z,9Z,12Z,15Z)) (PMID 12235169); TG(22:5(4Z,7Z,10Z,13Z,16Z)/24:1(15Z)/20:4(8Z,11Z,14Z,17Z)) (PMID 12235169); TG(22:5(4Z,7Z,10Z,13Z,16Z)/24:1(15Z)/20:5(5Z,8Z,11Z,14Z,17Z)) (PMID 12235169); TG(22:5(4Z,7Z,10Z,13Z,16Z)/24:1(15Z)/22:5(7Z,10Z,13Z,16Z,19Z)) (PMID 12235169); TG(22:5(4Z,7Z,10Z,13Z,16Z)/24:1(15Z)/22:6(4Z,7Z,10Z,13Z,16Z,19Z)) (PMID 12235169); TG(22:5(4Z,7Z,10Z,13Z,16Z)/24:1(15Z)/O-18:0) (PMID 12235169); TG(22:5(4Z,7Z,10Z,13Z,16Z)/18:2(9Z,12Z)/22:5(4Z,7Z,10Z,13Z,16Z)) (PMID 12235169); TG(22:5(4Z,7Z,10Z,13Z,16Z)/18:2(9Z,12Z)/18:3(9Z,12Z,15Z)) (PMID 12235169); TG(22:5(4Z,7Z,10Z,13Z,16Z)/18:2(9Z,12Z)/18:4(6Z,9Z,12Z,15Z)) (PMID 12235169); TG(22:5(4Z,7Z,10Z,13Z,16Z)/18:2(9Z,12Z)/20:4(8Z,11Z,14Z,17Z)) (PMID 12235169); TG(22:5(4Z,7Z,10Z,13Z,16Z)/18:2(9Z,12Z)/20:5(5Z,8Z,11Z,14Z,17Z)) (PMID 12235169); TG(22:5(4Z,7Z,10Z,13Z,16Z)/18:2(9Z,12Z)/22:5(7Z,10Z,13Z,16Z,19Z)) (PMID 12235169); TG(22:5(4Z,7Z,10Z,13Z,16Z)/18:2(9Z,12Z)/22:6(4Z,7Z,10Z,13Z,16Z,19Z)) (PMID 12235169); TG(22:5(4Z,7Z,10Z,13Z,16Z)/18:2(9Z,12Z)/O-18:0) (PMID 12235169); TG(22:5(4Z,7Z,10Z,13Z,16Z)/18:3(6Z,9Z,12Z)/22:5(4Z,7Z,10Z,13Z,16Z)) (PMID 12235169); TG(22:5(4Z,7Z,10Z,13Z,16Z)/18:3(6Z,9Z,12Z)/18:3(9Z,12Z,15Z)) (PMID 12235169); TG(22:5(4Z,7Z,10Z,13Z,16Z)/18:3(6Z,9Z,12Z)/18:4(6Z,9Z,12Z,15Z)) (PMID 12235169); TG(22:5(4Z,7Z,10Z,13Z,16Z)/18:3(6Z,9Z,12Z)/20:4(8Z,11Z,14Z,17Z)) (PMID 12235169); TG(22:5(4Z,7Z,10Z,13Z,16Z)/18:3(6Z,9Z,12Z)/20:5(5Z,8Z,11Z,14Z,17Z)) (PMID 12235169); TG(22:5(4Z,7Z,10Z,13Z,16Z)/18:3(6Z,9Z,12Z)/22:5(7Z,10Z,13Z,16Z,19Z)) (PMID 12235169); TG(22:5(4Z,7Z,10Z,13Z,16Z)/18:3(6Z,9Z,12Z)/22:6(4Z,7Z,10Z,13Z,16Z,19Z)) (PMID 12235169); TG(22:5(4Z,7Z,10Z,13Z,16Z)/18:3(6Z,9Z,12Z)/O-18:0) (PMID 12235169); TG(22:5(4Z,7Z,10Z,13Z,16Z)/20:2n6/22:5(4Z,7Z,10Z,13Z,16Z)) (PMID 12235169); TG(22:5(4Z,7Z,10Z,13Z,16Z)/20:2n6/18:3(9Z,12Z,15Z)) (PMID 12235169); TG(22:5(4Z,7Z,10Z,13Z,16Z)/20:2n6/18:4(6Z,9Z,12Z,15Z)) (PMID 12235169); TG(22:5(4Z,7Z,10Z,13Z,16Z)/20:2n6/20:4(8Z,11Z,14Z,17Z)) (PMID 12235169); TG(22:5(4Z,7Z,10Z,13Z,16Z)/20:2n6/20:5(5Z,8Z,11Z,14Z,17Z)) (PMID 12235169); TG(22:5(4Z,7Z,10Z,13Z,16Z)/20:2n6/22:5(7Z,10Z,13Z,16Z,19Z)) (PMID 12235169); TG(22:5(4Z,7Z,10Z,13Z,16Z)/20:2n6/22:6(4Z,7Z,10Z,13Z,16Z,19Z)) (PMID 12235169); TG(22:5(4Z,7Z,10Z,13Z,16Z)/20:2n6/O-18:0) (PMID 12235169); TG(22:5(4Z,7Z,10Z,13Z,16Z)/20:3n6/22:5(4Z,7Z,10Z,13Z,16Z)) (PMID 12235169); TG(22:5(4Z,7Z,10Z,13Z,16Z)/20:3n6/18:3(9Z,12Z,15Z)) (PMID 12235169); TG(22:5(4Z,7Z,10Z,13Z,16Z)/20:3n6/18:4(6Z,9Z,12Z,15Z)) (PMID 12235169); TG(22:5(4Z,7Z,10Z,13Z,16Z)/20:3n6/20:4(8Z,11Z,14Z,17Z)) (PMID 12235169); TG(22:5(4Z,7Z,10Z,13Z,16Z)/20:3n6/20:5(5Z,8Z,11Z,14Z,17Z)) (PMID 12235169); TG(22:5(4Z,7Z,10Z,13Z,16Z)/20:3n6/22:5(7Z,10Z,13Z,16Z,19Z)) (PMID 12235169); TG(22:5(4Z,7Z,10Z,13Z,16Z)/20:3n6/22:6(4Z,7Z,10Z,13Z,16Z,19Z)) (PMID 12235169); TG(22:5(4Z,7Z,10Z,13Z,16Z)/20:3n6/O-18:0) (PMID 12235169); TG(22:5(4Z,7Z,10Z,13Z,16Z)/20:4(5Z,8Z,11Z,14Z)/22:5(4Z,7Z,10Z,13Z,16Z)) (PMID 12235169); TG(22:5(4Z,7Z,10Z,13Z,16Z)/20:4(5Z,8Z,11Z,14Z)/18:3(9Z,12Z,15Z)) (PMID 12235169); TG(22:5(4Z,7Z,10Z,13Z,16Z)/20:4(5Z,8Z,11Z,14Z)/18:4(6Z,9Z,12Z,15Z)) (PMID 12235169); TG(22:5(4Z,7Z,10Z,13Z,16Z)/20:4(5Z,8Z,11Z,14Z)/20:4(8Z,11Z,14Z,17Z)) (PMID 12235169); TG(22:5(4Z,7Z,10Z,13Z,16Z)/20:4(5Z,8Z,11Z,14Z)/20:5(5Z,8Z,11Z,14Z,17Z)) (PMID 12235169); TG(22:5(4Z,7Z,10Z,13Z,16Z)/20:4(5Z,8Z,11Z,14Z)/22:5(7Z,10Z,13Z,16Z,19Z)) (PMID 12235169); TG(22:5(4Z,7Z,10Z,13Z,16Z)/20:4(5Z,8Z,11Z,14Z)/22:6(4Z,7Z,10Z,13Z,16Z,19Z)) (PMID 12235169); TG(22:5(4Z,7Z,10Z,13Z,16Z)/20:4(5Z,8Z,11Z,14Z)/O-18:0) (PMID 12235169); TG(22:5(4Z,7Z,10Z,13Z,16Z)/22:2(13Z,16Z)/22:5(4Z,7Z,10Z,13Z,16Z)) (PMID 12235169); TG(22:5(4Z,7Z,10Z,13Z,16Z)/22:2(13Z,16Z)/18:3(9Z,12Z,15Z)) (PMID 12235169); TG(22:5(4Z,7Z,10Z,13Z,16Z)/22:2(13Z,16Z)/18:4(6Z,9Z,12Z,15Z)) (PMID 12235169); TG(22:5(4Z,7Z,10Z,13Z,16Z)/22:2(13Z,16Z)/20:4(8Z,11Z,14Z,17Z)) (PMID 12235169); TG(22:5(4Z,7Z,10Z,13Z,16Z)/22:2(13Z,16Z)/20:5(5Z,8Z,11Z,14Z,17Z)) (PMID 12235169); TG(22:5(4Z,7Z,10Z,13Z,16Z)/22:2(13Z,16Z)/22:5(7Z,10Z,13Z,16Z,19Z)) (PMID 12235169); TG(22:5(4Z,7Z,10Z,13Z,16Z)/22:2(13Z,16Z)/22:6(4Z,7Z,10Z,13Z,16Z,19Z)) (PMID 12235169); TG(22:5(4Z,7Z,10Z,13Z,16Z)/22:2(13Z,16Z)/O-18:0) (PMID 12235169); TG(22:5(4Z,7Z,10Z,13Z,16Z)/22:4(7Z,10Z,13Z,16Z)/22:5(4Z,7Z,10Z,13Z,16Z)) (PMID 12235169); TG(22:5(4Z,7Z,10Z,13Z,16Z)/22:4(7Z,10Z,13Z,16Z)/18:3(9Z,12Z,15Z)) (PMID 12235169); TG(22:5(4Z,7Z,10Z,13Z,16Z)/22:4(7Z,10Z,13Z,16Z)/18:4(6Z,9Z,12Z,15Z)) (PMID 12235169); TG(22:5(4Z,7Z,10Z,13Z,16Z)/22:4(7Z,10Z,13Z,16Z)/20:4(8Z,11Z,14Z,17Z)) (PMID 12235169); TG(22:5(4Z,7Z,10Z,13Z,16Z)/22:4(7Z,10Z,13Z,16Z)/20:5(5Z,8Z,11Z,14Z,17Z)) (PMID 12235169); TG(22:5(4Z,7Z,10Z,13Z,16Z)/22:4(7Z,10Z,13Z,16Z)/22:5(7Z,10Z,13Z,16Z,19Z)) (PMID 12235169); TG(22:5(4Z,7Z,10Z,13Z,16Z)/22:4(7Z,10Z,13Z,16Z)/22:6(4Z,7Z,10Z,13Z,16Z,19Z)) (PMID 12235169); TG(22:5(4Z,7Z,10Z,13Z,16Z)/22:4(7Z,10Z,13Z,16Z)/O-18:0) (PMID 12235169); TG(22:5(4Z,7Z,10Z,13Z,16Z)/22:5(4Z,7Z,10Z,13Z,16Z)/22:5(4Z,7Z,10Z,13Z,16Z)) (PMID 12235169); TG(22:5(4Z,7Z,10Z,13Z,16Z)/22:5(4Z,7Z,10Z,13Z,16Z)/18:3(9Z,12Z,15Z)) (PMID 12235169); TG(22:5(4Z,7Z,10Z,13Z,16Z)/22:5(4Z,7Z,10Z,13Z,16Z)/18:4(6Z,9Z,12Z,15Z)) (PMID 12235169); TG(22:5(4Z,7Z,10Z,13Z,16Z)/22:5(4Z,7Z,10Z,13Z,16Z)/20:4(8Z,11Z,14Z,17Z)) (PMID 12235169); TG(22:5(4Z,7Z,10Z,13Z,16Z)/22:5(4Z,7Z,10Z,13Z,16Z)/20:5(5Z,8Z,11Z,14Z,17Z)) (PMID 12235169); TG(22:5(4Z,7Z,10Z,13Z,16Z)/22:5(4Z,7Z,10Z,13Z,16Z)/22:5(7Z,10Z,13Z,16Z,19Z)) (PMID 12235169); TG(22:5(4Z,7Z,10Z,13Z,16Z)/22:5(4Z,7Z,10Z,13Z,16Z)/22:6(4Z,7Z,10Z,13Z,16Z,19Z)) (PMID 12235169); TG(22:5(4Z,7Z,10Z,13Z,16Z)/22:5(4Z,7Z,10Z,13Z,16Z)/O-18:0) (PMID 12235169); TG(22:5(4Z,7Z,10Z,13Z,16Z)/18:3(9Z,12Z,15Z)/22:5(4Z,7Z,10Z,13Z,16Z)) (PMID 12235169); TG(22:5(4Z,7Z,10Z,13Z,16Z)/18:3(9Z,12Z,15Z)/18:3(9Z,12Z,15Z)) (PMID 12235169); TG(22:5(4Z,7Z,10Z,13Z,16Z)/18:3(9Z,12Z,15Z)/18:4(6Z,9Z,12Z,15Z)) (PMID 12235169); TG(22:5(4Z,7Z,10Z,13Z,16Z)/18:3(9Z,12Z,15Z)/20:4(8Z,11Z,14Z,17Z)) (PMID 12235169); TG(22:5(4Z,7Z,10Z,13Z,16Z)/18:3(9Z,12Z,15Z)/20:5(5Z,8Z,11Z,14Z,17Z)) (PMID 12235169); TG(22:5(4Z,7Z,10Z,13Z,16Z)/18:3(9Z,12Z,15Z)/22:5(7Z,10Z,13Z,16Z,19Z)) (PMID 12235169); TG(22:5(4Z,7Z,10Z,13Z,16Z)/18:3(9Z,12Z,15Z)/22:6(4Z,7Z,10Z,13Z,16Z,19Z)) (PMID 12235169); TG(22:5(4Z,7Z,10Z,13Z,16Z)/18:3(9Z,12Z,15Z)/O-18:0) (PMID 12235169); TG(22:5(4Z,7Z,10Z,13Z,16Z)/18:4(6Z,9Z,12Z,15Z)/22:5(4Z,7Z,10Z,13Z,16Z)) (PMID 12235169); TG(22:5(4Z,7Z,10Z,13Z,16Z)/18:4(6Z,9Z,12Z,15Z)/18:3(9Z,12Z,15Z)) (PMID 12235169); TG(22:5(4Z,7Z,10Z,13Z,16Z)/18:4(6Z,9Z,12Z,15Z)/18:4(6Z,9Z,12Z,15Z)) (PMID 12235169); TG(22:5(4Z,7Z,10Z,13Z,16Z)/18:4(6Z,9Z,12Z,15Z)/20:4(8Z,11Z,14Z,17Z)) (PMID 12235169); TG(22:5(4Z,7Z,10Z,13Z,16Z)/18:4(6Z,9Z,12Z,15Z)/20:5(5Z,8Z,11Z,14Z,17Z)) (PMID 12235169); TG(22:5(4Z,7Z,10Z,13Z,16Z)/18:4(6Z,9Z,12Z,15Z)/22:5(7Z,10Z,13Z,16Z,19Z)) (PMID 12235169); TG(22:5(4Z,7Z,10Z,13Z,16Z)/18:4(6Z,9Z,12Z,15Z)/22:6(4Z,7Z,10Z,13Z,16Z,19Z)) (PMID 12235169); TG(22:5(4Z,7Z,10Z,13Z,16Z)/18:4(6Z,9Z,12Z,15Z)/O-18:0) (PMID 12235169); TG(22:5(4Z,7Z,10Z,13Z,16Z)/20:4(8Z,11Z,14Z,17Z)/22:5(4Z,7Z,10Z,13Z,16Z)) (PMID 12235169); TG(22:5(4Z,7Z,10Z,13Z,16Z)/20:4(8Z,11Z,14Z,17Z)/18:3(9Z,12Z,15Z)) (PMID 12235169); TG(22:5(4Z,7Z,10Z,13Z,16Z)/20:4(8Z,11Z,14Z,17Z)/18:4(6Z,9Z,12Z,15Z)) (PMID 12235169); TG(22:5(4Z,7Z,10Z,13Z,16Z)/20:4(8Z,11Z,14Z,17Z)/20:4(8Z,11Z,14Z,17Z)) (PMID 12235169); TG(22:5(4Z,7Z,10Z,13Z,16Z)/20:4(8Z,11Z,14Z,17Z)/20:5(5Z,8Z,11Z,14Z,17Z)) (PMID 12235169); TG(22:5(4Z,7Z,10Z,13Z,16Z)/20:4(8Z,11Z,14Z,17Z)/22:5(7Z,10Z,13Z,16Z,19Z)) (PMID 12235169)

Protein: Long-chain fatty acid transport protein 1 (gene SLC27A1, UniProt Q6PCB7, HMDBP03176, locus 19p13.11); also called FATP-1, Fatty acid transport protein 1, Solute carrier family 27 member 1 (part 34 of 38)